# Monobactam biosynthesis - Shewanella sp. LZH-2
KEGG pathway shel00261
Organism: Shewanella sp. LZH-2 (Prokaryotes > Bacteria > other Gammaproteobacteria > Shewanella)
Genes are placed on KEGG's reference pathway by orthology. The organism may not use every step.
Only part of this genome's gene assignments is listed here.
Class: Metabolism > Biosynthesis of other secondary metabolites

Monobactams are beta-lactam antibiotics containing a monocyclic beta-lactam nucleus, which is structurally different from penicillin and cephalosporin core structures with another fused ring. This diagram shows biosynthesis of nocardicin A, a naturally occurring monobactam, via the pentapeptide formed by condensation of L-4-hydroxyphenylglycine (L-pHPG), L-arginine and L-serine. Other naturally occurring monobactams are also shown but the biosynthetic pathway is not yet fully characterized. Sulfazecin and other 3-aminomonobactamic acid derivatives are derived from serine or threonine, and tabtoxinine-beta-lactam is a phytotoxin. Aztreonam, a synthetic monobactam originally isolated as SQ 26,180 from Chromobacterium violaceum, is the first clinically used monobactam.

Reactions
- L-Aspartate => 4-Phospho-L-aspartate. ATP + L-Aspartate <=> ADP + 4-Phospho-L-aspartate (R00480, EC 2.7.2.4). Catalysed by aspartate kinase: JM642_05730; bifunctional aspartokinase / homoserine dehydrogenase 1: thrA (JM642_05820).
- Sulfate => Adenylyl sulfate. ATP + Sulfate <=> Diphosphate + Adenylyl sulfate (R00529, EC 2.7.7.4). Catalysed by sulfate adenylyltransferase subunit 1: cysN (JM642_04625); sulfate adenylyltransferase subunit 2: cysD (JM642_04620).
- (2S,4S)-4-Hydroxy-2,3,4,5-tetrahydrodipicolinate => 2,3,4,5-Tetrahydrodipicolinate. 2,3,4,5-Tetrahydrodipicolinate + NAD+ + H2O <=> (2S,4S)-4-Hydroxy-2,3,4,5-tetrahydrodipicolinate + NADH + H+ (R04198, EC 1.17.1.8). Catalysed by 4-hydroxy-tetrahydrodipicolinate reductase: dapB (JM642_15520).
- (2S,4S)-4-Hydroxy-2,3,4,5-tetrahydrodipicolinate => 2,3,4,5-Tetrahydrodipicolinate. 2,3,4,5-Tetrahydrodipicolinate + NADP+ + H2O <=> (2S,4S)-4-Hydroxy-2,3,4,5-tetrahydrodipicolinate + NADPH + H+ (R04199, EC 1.17.1.8). Catalysed by 4-hydroxy-tetrahydrodipicolinate reductase: dapB.
